Cardiolipin Biosynthesis CL(18:4(6Z,9Z,12Z,15Z)/14:0/20:2(11Z,14Z)/18:2(9Z,12Z)) (SMP0297047)

Organism: Mus musculus
Category: Metabolite Pathway / Metabolic

Summary
Cardiolipin (CL) is an important component of the inner mitochondrial membrane where it constitutes about 20% of the total lipid composition. It is essential for the optimal function of numerous enzymes that are involved in mitochondrial energy metabolism (Wikipedia). Cardiolipin biosynthesis occurs mainly in the mitochondria, but there also exists an alternative synthesis route for CDP-diacylglycerol that takes place in the endoplasmic reticulum. This second route may supplement this pathway. All membrane-localized enzymes are coloured dark green in the image. First, dihydroxyacetone phosphate (or glycerone phosphate) from glycolysis is used by the cytosolic enzyme glycerol-3-phosphate dehydrogenase [NAD(+)] to synthesize sn-glycerol 3-phosphate. Second, the mitochondrial outer membrane enzyme glycerol-3-phosphate acyltransferase esterifies an acyl-group to the sn-1 position of sn-glycerol 3-phosphate to form 1-acyl-sn-glycerol 3-phosphate (lysophosphatidic acid or LPA). Third, the enzyme 1-acyl-sn-glycerol-3-phosphate acyltransferase converts LPA into phosphatidic acid (PA or 1,2-diacyl-sn-glycerol 3-phosphate) by esterifying an acyl-group to the sn-2 position of the glycerol backbone. PA is then transferred to the inner mitochondrial membrane to continue cardiolipin synthesis. Fourth, magnesium-dependent phosphatidate cytidylyltransferase catalyzes the conversion of PA into CDP-diacylglycerol. Fifth, CDP-diacylglycerol--glycerol-3-phosphate 3-phosphatidyltransferase synthesizes phosphatidylglycerophosphate (PGP). Sixth, phosphatidylglycerophosphatase and protein-tyrosine phosphatase dephosphorylates PGP to form phosphatidylglycerol (PG). Last, cardiolipin synthase catalyzes the synthesis of cardiolipin by transferring a phosphatidyl group from a second CDP-diacylglycerol to PG. It requires a divalent metal cation cofactor.

Reactions among these elements
1. Dihydroxyacetone phosphate + NADH => Glycerol 3-phosphate + NAD; catalyst: Glycerol-3-phosphate dehydrogenase [NAD(+)], cytoplasmic (Gpd1)
2. Stearidonoyl-CoA + Glycerol 3-phosphate => Coenzyme A + LysoPA(18:4(6Z,9Z,12Z,15Z)/0:0); catalyst: Glycerol-3-phosphate acyltransferase (Gpam)

Proteins
Glycerol-3-phosphate dehydrogenase [NAD(+)], cytoplasmic (Gpd1, P13707); Glycerol-3-phosphate dehydrogenase [NAD(+)], cytoplasmic (Gpd1, Q5DTS5); 1-Acyl-sn-glycerol-3-phosphate acyltransferase epsilon (Agpat5, Q9D1E8); 1-acyl-sn-glycerol-3-phosphate acyltransferase epsilon (Agpat5, Q8CGN6); Phosphatidate cytidylyltransferase 2 (Cds2, Q99L43); Phosphatidate cytidylyltransferase 2 (Cds2, Q6NSU1); CDP-diacylglycerol--glycerol-3-phosphate 3-phosphatidyltransferase, mitochondrial (Pgs1, Q8BHF7); CDP-diacylglycerol--glycerol-3-phosphate 3-phosphatidyltransferase, mitochondrial (Pgs1, Q8R4R7); Phosphatidylglycerophosphatase and protein-tyrosine phosphatase 1 (Ptpmt1, Q66GT5); Phosphatidylglycerophosphatase and protein-tyrosine phosphatase 1 (Ptpmt1, Q9D622); Glycerol-3-phosphate acyltransferase; Cardiolipin synthase

Genes in the diagram
Gpam, Crls1

Metabolites
CDP-DG(20:2(11Z,14Z)/18:2(9Z,12Z)); Coenzyme A; Cytidine monophosphate; Cytidine triphosphate; Dihydroxyacetone phosphate; Glycerol 3-phosphate; Hydrogen Ion; LysoPA(18:4(6Z,9Z,12Z,15Z)/0:0); NAD; NADH; PA(18:4(6Z,9Z,12Z,15Z)/14:0); PG(16:0/16:0); Phosphate; Pyrophosphate; Stearidonoyl-CoA; Tetradecanoyl-CoA ; Water

References
PMID 3027100, PMID 3755721, PMID 3015943, PMID 1721057, PMID 16682971, PMID 16141072